Lactobacillus sp. wkB8 (Tjmoutinho/Lactobacillus): One carbon pool by folate
Organism: Lactobacillus sp. wkB8
8 reactions and 5 genes.
The model file names no subsystems; reactions are grouped by the subsystem or pathway that their identifiers have in BiGG, VMH, KEGG or MetaCyc, so a group may be only a fragment of its pathway.

- NADP + 5-10-Methylenetetrahydrofolate <=> NADPH + 5-10-Methenyltetrahydrofolate in the cytosol. 5,10-methylenetetrahydrofolate:NADP+ oxidoreductase (EC 1.5.1.5), encoded by 1545702_._3_._peg_._1109 and 1545702_._3_._peg_._1109.
- H2O + 5-10-Methenyltetrahydrofolate <=> H+ + 10-Formyltetrahydrofolate in the cytosol. 5,10-Methenyltetrahydrofolate 5-hydrolase(decyclizing) (EC 3.5.4.9), encoded by 1545702_._3_._peg_._894 or (1545702_._3_._peg_._1109 and 1545702_._3_._peg_._1109).
- ATP + Formate + Tetrahydrofolate <=> ADP + Phosphate + 10-Formyltetrahydrofolate in the cytosol. Formate:tetrahydrofolate ligase (ADP-forming) (EC 6.3.4.3), encoded by 1545702_._3_._peg_._894.
- L-Glutamate + 5-Formyltetrahydrofolate <=> H+ + Tetrahydrofolate + N-Formyl-L-glutamate in the cytosol. 5-Formyltetrahydrofolate:L-glutamate N-formiminotransferase (EC 2.1.2.5), encoded by 1545702_._3_._peg_._1098.
- NADP + Tetrahydrofolate <=> NADPH + H+ + Dihydrofolate in the cytosol. 5,6,7,8-Tetrahydrofolate:NADP+ oxidoreductase (EC 1.5.1.3), encoded by 1545702_._3_._peg_._995.
- NADP + Dihydrofolate <=> NADPH + H+ + Folate in the cytosol. Dihydrofolate:NADP+ oxidoreductase (EC 1.5.1.3), encoded by 1545702_._3_._peg_._995.
- ATP + 5-Formyltetrahydrofolate => ADP + Phosphate + 5-10-Methenyltetrahydrofolate in the cytosol. 5-Formyltetrahydrofolate cyclo-ligase (ADP-forming) (EC 6.3.3.2), encoded by 1545702_._3_._peg_._1138.
- NADH + H+ + 5-10-Methylenetetrahydrofolate => NAD + 5-Methyltetrahydrofolate in the cytosol. 5-methyltetrahydrofolate:NAD+ oxidoreductase (EC 1.5.1.20), no gene assigned.

Genes: 1545702_._3_._peg_._1109, 1545702_._3_._peg_._1098, 1545702_._3_._peg_._894, 1545702_._3_._peg_._1138, 1545702_._3_._peg_._995